Transport in Parabacteroides merdae
Subsystem of 46503.2312 (emmamglass/PATHGENN), a genome-scale metabolic model of Parabacteroides merdae. It holds 41 reactions.
The model file names no subsystems; reactions are grouped by the subsystem or pathway that their identifiers have in BiGG, VMH, KEGG or MetaCyc, so a group may be only a fragment of its pathway.

- D-Fructose [extracellular] <=> D-Fructose [cytosol]. Low-affinity glucose transporter HXT1, no gene assigned.
- H2O [extracellular] + L-Tyrosine [extracellular] + ATP [cytosol] => ADP [cytosol] + Phosphate [cytosol] + H+ [cytosol] + L-Tyrosine [cytosol]. ATP phosphohydrolase (polar-amino-acid-importing) (EC 3.6.3.21), no gene assigned.
- 2 H+ [extracellular] + 2 L-Histidine [extracellular] <=> 2 H+ [cytosol] + 2 L-Histidine [cytosol]. Cotransport of L-histidine and H+, no gene assigned.
- Adenosine [extracellular] <=> Adenosine [cytosol]. adenosine transport via diffusion (extracellular to periplasm), no gene assigned.
- 2 Cl- [extracellular] + H+ [extracellular] <=> H+ [cytosol] + 2 Cl- [cytosol]. Chloride/Proton Antiport, no gene assigned.
- BIOT [extracellular] + H2O [extracellular] + ATP [cytosol] => ADP [cytosol] + Phosphate [cytosol] + H+ [cytosol] + BIOT [cytosol]. Biotin ABC transporter, no gene assigned.
- L-Valine [extracellular] <=> L-Valine [cytosol]. Trans-Rxnbwi-115362.Ce.Maizeexp.Val_Val, no gene assigned.
- Pyridoxol [extracellular] + H2O [cytosol] + ATP [cytosol] => ADP [cytosol] + Phosphate [cytosol] + H+ [cytosol] + Pyridoxol [cytosol]. Pyridoxine active transporter, no gene assigned.
- Citrulline [extracellular] <=> Citrulline [cytosol]. TRANS-RXN-227.cm, no gene assigned.
- L-Tryptophan [extracellular] + H2O [extracellular] + ATP [cytosol] => ADP [cytosol] + Phosphate [cytosol] + L-Tryptophan [cytosol] + H+ [cytosol]. Nonpolar-Amino-Acid-Transporting Atpase (EC 3.6.3.22), no gene assigned.
- 2 Phosphate [extracellular] + D-mannose-6-phosphate [extracellular] <=> 2 Phosphate [cytosol] + D-mannose-6-phosphate [cytosol]. Mannose-6-phosphate transport via phosphate antiport (periplasm), no gene assigned.
- D-mannose-6-phosphate [extracellular] + H+ [extracellular] <=> H+ [cytosol] + D-mannose-6-phosphate [cytosol]. MAN6P transport in/out via proton symport, no gene assigned.
- Sulfite [extracellular] + H+ [extracellular] <=> H+ [cytosol] + Sulfite [cytosol]. sulfate transport exchange via proton symport, no gene assigned.
- 2 L-Leucine [extracellular] + 2 H+ [extracellular] <=> 2 H+ [cytosol] + 2 L-Leucine [cytosol]. Cotransport of L-leucine and H+, no gene assigned.
- methymenaquinol 7 [extracellular] + Tetrathionate [extracellular] <=> methylmenaquinone 7 [cytosol] + 2 H2S2O3 [cytosol]. Tetrathionate Reductase, no gene assigned.
- Sulfite [extracellular] + 3 methymenaquinol 7 [extracellular] <=> 3 H2O [cytosol] + H2S [cytosol] + 3 methylmenaquinone 7 [cytosol]. Sulfite Reductase (methylmenaquinone), no gene assigned.
- 2 L-Methionine [extracellular] + 2 H+ [extracellular] <=> 2 L-Methionine [cytosol] + 2 H+ [cytosol]. Cotransport of L-methionine and H+, no gene assigned.
- Mn2+ [extracellular] + H2O [extracellular] + ATP [cytosol] <=> Mn2+ [cytosol] + ADP [cytosol] + Phosphate [cytosol] + H+ [cytosol]. Abc-Type Manganese Permease Complex (EC 3.6.3.35, 3.A.1.15.-, 7.2.2.c), no gene assigned.
- Riboflavin [extracellular] <=> Riboflavin [cytosol]. Riboflavin permease, no gene assigned.
- Co2+ [extracellular] <=> Co2+ [cytosol]. cobalt (Co+2) transport via diffusion (extracellular to periplasm), no gene assigned.
- Oxaloacetate [extracellular] + Citrate [extracellular] + H+ [extracellular] <=> Oxaloacetate [cytosol] + H+ [cytosol] + Citrate [cytosol]. JM_Cre_733, no gene assigned.
- PAN [extracellular] <=> PAN [cytosol]. Pantothenate transport via diffusion (extracellular to periplasm), no gene assigned.
- 2 NADPH [cytosol] + O2 [cytosol] + 14 H+ [cytosol] => 2 H2O [extracellular] + 2 NADP [cytosol] + 12 H+ [extracellular]. Light_rxn_1, no gene assigned.
- Ca2+ [extracellular] <=> Ca2+ [cytosol]. calcium (Ca+2) transport via diffusion (extracellular to periplasm), no gene assigned.
- 2 L-Phenylalanine [extracellular] + 2 H+ [extracellular] <=> 2 L-Phenylalanine [cytosol] + 2 H+ [cytosol]. Cotransport of L-phenylalanine and H+, no gene assigned.
- Mg [extracellular] <=> Mg [cytosol]. magnesium transport in/out via permease (no H+) (EC 1.A.35.-.-), no gene assigned.
- Oxaloacetate [extracellular] + H+ [extracellular] + 2 Na+ [extracellular] <=> CO2 [cytosol] + Pyruvate [cytosol] + 2 Na+ [cytosol]. Oxaloacetate Decarboxylase (na pump), no gene assigned.
- Folate [extracellular] <=> Folate [cytosol]. Folate Transport (Plasma Membrane), no gene assigned.
- L-Valine [extracellular] + H2O [extracellular] + ATP [cytosol] => ADP [cytosol] + Phosphate [cytosol] + H+ [cytosol] + L-Valine [cytosol]. Nonpolar-Amino-Acid-Transporting Atpase (EC 3.6.3.22), no gene assigned.
- Thiamin [extracellular] + H2O [extracellular] + ATP [cytosol] => ADP [cytosol] + Phosphate [cytosol] + H+ [cytosol] + Thiamin [cytosol]. Thiamine Transport Via Abc System (EC 7.6.2.p), no gene assigned.
- L-Asparagine [extracellular] <=> L-Asparagine [cytosol]. Trans-Rxnbwi-115362.Ce.Maizeexp.Asn_Asn, no gene assigned.
- L-Lysine [extracellular] + H+ [extracellular] <=> L-Lysine [cytosol] + H+ [cytosol]. L-Lysine Transport Out Via Proton Antiport Reversible, no gene assigned.
- 2 L-Alanine [extracellular] + 2 H+ [extracellular] <=> 2 L-Alanine [cytosol] + 2 H+ [cytosol]. Cotransport of L-alanine and H+, no gene assigned.
- H+ [extracellular] + L-Threonine [extracellular] <=> H+ [cytosol] + L-Threonine [cytosol]. Trans-Rxnbwi-115637.Ce.Maizeexp.Thr_Thr, no gene assigned.
- 2 L-Serine [extracellular] + 2 H+ [extracellular] <=> 2 L-Serine [cytosol] + 2 H+ [cytosol]. Cotransport of L-serine and H+, no gene assigned.
- L-Isoleucine [extracellular] + H2O [extracellular] + ATP [cytosol] => ADP [cytosol] + Phosphate [cytosol] + H+ [cytosol] + L-Isoleucine [cytosol]. Nonpolar-Amino-Acid-Transporting Atpase (EC 3.6.3.22), no gene assigned.
- 2 Glycine [extracellular] + 2 H+ [extracellular] <=> 2 Glycine [cytosol] + 2 H+ [cytosol]. Cotransport of L-glycine and H+, no gene assigned.
- L-Aspartate [extracellular] + H2O [extracellular] + ATP [cytosol] => ADP [cytosol] + Phosphate [cytosol] + L-Aspartate [cytosol] + H+ [cytosol]. Atp Phosphohydrolase (Polar-Amino-Acid-Importing) (EC 3.6.3.21), no gene assigned.
- 2 H+ [extracellular] + 2 L-Cysteine [extracellular] <=> 2 H+ [cytosol] + 2 L-Cysteine [cytosol]. Cotransport of L-cysteine and H+, no gene assigned.
- L-Arginine [extracellular] + L-Glutamine [extracellular] <=> L-Arginine [cytosol] + L-Glutamine [cytosol]. sodium independent glutamine/arginine exchange, no gene assigned.
- L-Glutamate [extracellular] + L-Proline [extracellular] <=> L-Glutamate [cytosol] + L-Proline [cytosol]. -, no gene assigned.